SRR9205813.asm1 (Gibbons-Lab/2021_microbiome_course_data): Galactose metabolism
Organism: an organism or community that the file does not name
5 reactions and 4 genes.
The model file names no subsystems; reactions are grouped by the subsystem or pathway that their identifiers have in BiGG, VMH, KEGG or MetaCyc, so a group may be only a fragment of its pathway.

- D-Galactose 6-phosphate ⇌ D-Tagatose 6-phosphate in the cytosol. Galactose-6-phosphate isomerase, encoded by k141_52_118.
- CTP + D-Tagatose 6-phosphate → CDP + H+ + D-Tagatose 1,6-biphosphate in the cytosol. CT6PT, encoded by k141_62_283.
- D-Tagatose 6-phosphate + UTP → H+ + D-Tagatose 1,6-biphosphate + UDP in the cytosol. UT6PT, encoded by k141_62_283.
- Beta D-Galactose → D-Galactose in the cytosol. Aldose 1-epimerase (galactose) (EC 5.1.3.3), encoded by k141_80_51.
- H2O + Raffinose → D-Galactose + Sucrose in the cytosol. Raffinose galactohydrolase (EC 3.2.1.22), encoded by k141_38_31.